One subsystem of AGORA 1.03 Parasutterella excrementihominis YIT 11859, a genome-scale metabolic model of Parasutterella excrementihominis YIT 11859: 157 reactions and 14 genes.

1. 1-tetradecanoyl-sn-glycerol 3-phosphate O-acyltransferase (n-C12:0), EC 2.3.1.51
   1-acyl-sn-glycerol 3-phosphate(2-) + Dodecanoyl-ACP (n-C12:0ACP) → acyl carrier protein + 1,2-didodecanoyl-sn-glycerol 3-phosphate  (cytosol)
   Genes: g.3277.peg.2236 or g.3277.peg.1781

2. 2-methylbutanoyl-CoA[acyl-carrier-protein] transferase
   2-methylbutanoyl-CoA(4-) + acyl carrier protein ⇌ 2-methylbutanoyl-ACP,2-methylbutyryl-ACP + CoA  (cytosol)
   Genes: g.3277.peg.1833

3. 14-methyl-hexa-decanoyl-ACP[acyl-carrier-protein] transferase
   14-methyl-hexa-decanoyl-ACP + CoA ⇌ acyl carrier protein + fa12coa,Anteiso-C17:0 CoA Anteisoheptadecanoyl-CoA  (cytosol)
   Genes: g.3277.peg.1833

4. 12-methyl-tetra-decanoyl-ACP[acyl-carrier-protein] transferase
   12-methyl-tetra-decanoyl-ACP + CoA ⇌ acyl carrier protein + fa4coa,Anteiso-C15:0 CoA Anteisopentadecanoyl-CoA  (cytosol)
   Genes: g.3277.peg.1833

5. 2-methylpropionyl-CoA[acyl-carrier-protein] transferase
   acyl carrier protein + isobutyryl-CoA(4-) ⇌ 2-methylpropionyl-ACP,isobutyryl-ACP + CoA  (cytosol)
   Genes: g.3277.peg.1833

6. 14-methyl-pentadecanoyl-ACP[acyl-carrier-protein] transferase
   14-methyl-pentadecanoyl-ACP + CoA ⇌ acyl carrier protein + fa6coa,Iso-C16:0 CoA Isohexadecanoyl-CoA  (cytosol)
   Genes: g.3277.peg.1833

7. 15-methyl-hexa-decanoyl-ACP[acyl-carrier-protein] transferase
   15-methyl-hexa-decanoyl-ACP + CoA ⇌ acyl carrier protein + fa11coa, Iso-C17:0 CoA Isoheptadecanoyl-CoA  (cytosol)
   Genes: g.3277.peg.1833

8. 13-methyl-tetra-decanoyl-ACP[acyl-carrier-protein] transferase
   13-methyl-tetra-decanoyl-ACP + CoA ⇌ acyl carrier protein + fa3coa,Iso-C15:0 CoA Isopentadecanoyl-CoA  (cytosol)
   Genes: g.3277.peg.1833

9. 12-methyl-tridecanoyl-ACP[acyl-carrier-protein] transferase
   12-methyl-tridecanoyl-ACP + CoA ⇌ acyl carrier protein + fa1coa,Iso-C14:0 CoA Isotetradecanoyl-CoA  (cytosol)
   Genes: g.3277.peg.1833

10. 3-methylbutanoyl-CoA[acyl-carrier-protein] transferase
   acyl carrier protein + Isovaleryl-CoA ⇌ 3-methylbutanoyl-ACP,isovaleryl-ACP + CoA  (cytosol)
   Genes: g.3277.peg.1833

11. hexadecanoyl-ACP[acyl-carrier-protein] transferase
   CoA + Palmitoyl-ACP (n-C16:0ACP) ⇌ acyl carrier protein + Palmitoyl-CoA (n-C16:0CoA)  (cytosol)
   Genes: g.3277.peg.1833

12. stearyl-ACP[acyl-carrier-protein] transferase
   CoA + Octadecanoyl-ACP (n-C18:0ACP) ⇌ acyl carrier protein + Stearoyl-CoA (n-C18:0CoA)  (cytosol)
   Genes: g.3277.peg.1833

13. tetradecanoyl-ACP[acyl-carrier-protein] transferase
   CoA + Myristoyl-ACP (n-C14:0ACP) ⇌ acyl carrier protein + Tetradecanoyl-CoA (n-C14:0CoA)  (cytosol)
   Genes: g.3277.peg.1833

14. myristoyl-1-acylglycerol-3-phosphate O-acyltransferase
   1-tetradecanoyl-sn-glycerol 3-phosphate + Tetradecanoyl-CoA (n-C14:0CoA) → CoA + 1,2-ditetradecanoyl-sn-glycerol 3-phosphate  (cytosol)
   Genes: g.3277.peg.1781 or g.3277.peg.2236

15. CDP-diacylglycerol synthetase (n-C14:0), EC 2.7.7.41
   CTP + H+ + 1,2-ditetradecanoyl-sn-glycerol 3-phosphate → CDP-1,2-ditetradecanoylglycerol + Diphosphate  (cytosol)
   Genes: g.3277.peg.2200 or g.3277.peg.2056

16. Phosphatidylglycerol synthase (n-C14:0)
   CDP-1,2-ditetradecanoylglycerol + Glycerol 3-phosphate → CMP + H+ + Phosphatidylglycerophosphate (ditetradecanoyl, n-C14:0)  (cytosol)
   Genes: g.3277.peg.20

17. phosphatidylglycerol phosphate phosphatase (n-C14:0)
   H2O + Phosphatidylglycerophosphate (ditetradecanoyl, n-C14:0) → Phosphatidylglycerol (ditetradecanoyl, n-C14:0) + phosphate  (cytosol)
   Genes: g.3277.peg.1361

18. Phosphatidylserine syntase (n-C14:0)
   CDP-1,2-ditetradecanoylglycerol + L-serine → CMP + H+ + phosphatidylserine (ditetradecanoyl, n-C14:0)  (cytosol)
   Genes: g.3277.peg.1057

19. Phosphatidylserine decarboxylase (n-C14:0)
   H+ + phosphatidylserine (ditetradecanoyl, n-C14:0) → CO2 + phosphatidylethanolamine (ditetradecanoyl, n-C14:0)  (cytosol)
   Genes: g.3277.peg.1719

20. stearoyl-1-acylglycerol-3-phosphate O-acyltransferase
   1-octadecanoyl-sn-glycerol 3-phosphate + Stearoyl-CoA (n-C18:0CoA) → CoA + 1,2-dioctadecanoyl-sn-glycerol 3-phosphate  (cytosol)
   Genes: g.3277.peg.1781 or g.3277.peg.2236

21. CDP-diacylglycerol synthetase (n-C18:0), EC 2.7.7.41
   CTP + H+ + 1,2-dioctadecanoyl-sn-glycerol 3-phosphate → CDP-1,2-dioctadecanoylglycerol + Diphosphate  (cytosol)
   Genes: g.3277.peg.2200 or g.3277.peg.2056

22. Phosphatidylglycerol synthase (n-C18:0), EC 2.7.8.5
   CDP-1,2-dioctadecanoylglycerol + Glycerol 3-phosphate → CMP + H+ + Phosphatidylglycerophosphate (dioctadecanoyl, n-C18:0)  (cytosol)
   Genes: g.3277.peg.20

23. phosphatidylglycerol phosphate phosphatase (n-C18:0), EC 3.1.3.27
   H2O + Phosphatidylglycerophosphate (dioctadecanoyl, n-C18:0) → Phosphatidylglycerol (dioctadecanoyl, n-C18:0) + phosphate  (cytosol)
   Genes: g.3277.peg.1361

24. stearoyl-cardiolipin synthase
   2 Phosphatidylglycerol (dioctadecanoyl, n-C18:0) ⇌ cardiolipin (tetraoctadecanoyl, n-C18:0) + Glycerol  (cytosol)
   Genes: unknown gene

25. anteisoheptadecanoyl-cardiolipin synthase
   2 Phosphatidylglycerol (14-methyl-hexadecanoyl, anteiso-C17) ⇌ cardiolipin (14-methyl-hexadecanoyl, anteiso-C17) + Glycerol  (cytosol)
   Genes: unknown gene

26. isoheptadecanoyl-cardiolipin synthase
   2 Phosphatidylglycerol (15-methyl-hexadecanoyl, iso-C17) ⇌ cardiolipin (15-methyl-hexadecanoyl, iso-C17) + Glycerol  (cytosol)
   Genes: unknown gene

27. Glycerol Kinase, EC 2.7.1.30
   ATP + Glycerol → ADP + Glycerol 3-phosphate + H+  (cytosol)
   Genes: g.3277.peg.1814

28. glycerol-3-phosphate acyltransferase (C18:0), EC 2.3.1.15
   Glycerol 3-phosphate + Octadecanoyl-ACP (n-C18:0ACP) → 1-octadecanoyl-sn-glycerol 3-phosphate + acyl carrier protein  (cytosol)

29. 1-octadecanoyl-sn-glycerol 3-phosphate O-acyltransferase (n-C18:0), EC 2.3.1.51
   1-octadecanoyl-sn-glycerol 3-phosphate + Octadecanoyl-ACP (n-C18:0ACP) → acyl carrier protein + 1,2-dioctadecanoyl-sn-glycerol 3-phosphate  (cytosol)
   Genes: g.3277.peg.2236 or g.3277.peg.1781

30. Lysophospholipase L1 (2-acylglycerophosphotidate, n-C18:0)
   1-octadecanoyl-sn-glycerol 3-phosphate + H2O → Glycerol 3-phosphate + H+ + octadecanoate (n-C18:0)  (cytosol)
   Genes: g.3277.peg.1160

31. anteisoheptadecanoyl-glycerol-3-phosphate O-acyltransferase
   fa12coa,Anteiso-C17:0 CoA Anteisoheptadecanoyl-CoA + Glycerol 3-phosphate → 1-anteisoheptadecanoyl-sn-glycerol 3-phosphate (14-methyl-hexadecanoyl, anteiso-C17) + CoA  (cytosol)
   Genes: unknown gene

32. anteisoheptadecanoyl-1-acylglycerol-3-phosphate O-acyltransferase
   1-anteisoheptadecanoyl-sn-glycerol 3-phosphate (14-methyl-hexadecanoyl, anteiso-C17) + fa12coa,Anteiso-C17:0 CoA Anteisoheptadecanoyl-CoA → CoA + 1,2-dianteisoheptadecanoyl-sn-glycerol 3-phosphate (14-methyl-hexadecanoyl, anteiso-C17)  (cytosol)
   Genes: g.3277.peg.2236 or g.3277.peg.1781

33. anteisoheptadecanoyl-phosphatidate cytidylyltransferase
   CTP + H+ + 1,2-dianteisoheptadecanoyl-sn-glycerol 3-phosphate (14-methyl-hexadecanoyl, anteiso-C17) → CDP-1,2-dianteisoheptadecanoylglycerol (14-methyl-hexadecanoyl, anteiso-C17) + Diphosphate  (cytosol)
   Genes: g.3277.peg.2056 or g.3277.peg.2200

34. anteisoheptadecanoyl-CDPdiacylglycerolsn-glycerol-3-phosphate 3-phosphatidyltransferase
   CDP-1,2-dianteisoheptadecanoylglycerol (14-methyl-hexadecanoyl, anteiso-C17) + Glycerol 3-phosphate → CMP + H+ + Phosphatidylglycerophosphate (14-methyl-hexadecanoyl, anteiso-C17)  (cytosol)
   Genes: g.3277.peg.20

35. anteisoheptadecanoyl-Phosphatidylglycerophosphate phosphohydrolase
   H2O + Phosphatidylglycerophosphate (14-methyl-hexadecanoyl, anteiso-C17) → Phosphatidylglycerol (14-methyl-hexadecanoyl, anteiso-C17) + phosphate  (cytosol)
   Genes: g.3277.peg.1361

36. anteisoheptadecanoyl-CDPdiacylglycerol-serine O-phosphatidyltransferase
   CDP-1,2-dianteisoheptadecanoylglycerol (14-methyl-hexadecanoyl, anteiso-C17) + L-serine → CMP + H+ + Phosphatidylserine (14-methyl-hexadecanoyl, anteiso-C17)  (cytosol)
   Genes: g.3277.peg.1057

37. anteisoheptadecanoyl-phosphatidylserine decarboxylase
   H+ + Phosphatidylserine (14-methyl-hexadecanoyl, anteiso-C17) → CO2 + Phosphatidylethanolamine (14-methyl-hexadecanoyl, anteiso-C17)  (cytosol)
   Genes: g.3277.peg.1719

38. isoheptadecanoyl-glycerol-3-phosphate O-acyltransferase
   Glycerol 3-phosphate + fa11coa, Iso-C17:0 CoA Isoheptadecanoyl-CoA → 1-isoheptadecanoyl-sn-glycerol 3-phosphate (15-methyl-hexadecanoyl, iso-C17) + CoA  (cytosol)
   Genes: unknown gene

39. isoheptadecanoyl-1-acylglycerol-3-phosphate O-acyltransferase
   1-isoheptadecanoyl-sn-glycerol 3-phosphate (15-methyl-hexadecanoyl, iso-C17) + fa11coa, Iso-C17:0 CoA Isoheptadecanoyl-CoA → CoA + 1,2-diisoheptadecanoyl-sn-glycerol 3-phosphate (15-methyl-hexadecanoyl, iso-C17)  (cytosol)
   Genes: g.3277.peg.1781 or g.3277.peg.2236

40. isoheptadecanoyl-phosphatidate cytidylyltransferase
   CTP + H+ + 1,2-diisoheptadecanoyl-sn-glycerol 3-phosphate (15-methyl-hexadecanoyl, iso-C17) → CDP-1,2-diisoheptadecanoylglycerol (15-methyl-hexadecanoyl, iso-C17) + Diphosphate  (cytosol)
   Genes: g.3277.peg.2200 or g.3277.peg.2056

41. isoheptadecanoyl-CDPdiacylglycerolsn-glycerol-3-phosphate 3-phosphatidyltransferase
   CDP-1,2-diisoheptadecanoylglycerol (15-methyl-hexadecanoyl, iso-C17) + Glycerol 3-phosphate → CMP + H+ + Phosphatidylglycerophosphate (15-methyl-hexadecanoyl, iso-C17)  (cytosol)
   Genes: g.3277.peg.20

42. isoheptadecanoyl-Phosphatidylglycerophosphate phosphohydrolase
   H2O + Phosphatidylglycerophosphate (15-methyl-hexadecanoyl, iso-C17) → Phosphatidylglycerol (15-methyl-hexadecanoyl, iso-C17) + phosphate  (cytosol)
   Genes: g.3277.peg.1361

43. isoheptadecanoyl-CDPdiacylglycerol-serine O-phosphatidyltransferase
   CDP-1,2-diisoheptadecanoylglycerol (15-methyl-hexadecanoyl, iso-C17) + L-serine → CMP + H+ + Phosphatidylserine (15-methyl-hexadecanoyl, iso-C17)  (cytosol)
   Genes: g.3277.peg.1057

44. isoheptadecanoyl-phosphatidylserine decarboxylase
   H+ + Phosphatidylserine (15-methyl-hexadecanoyl, iso-C17) → CO2 + Phosphatidylethanolamine (15-methyl-hexadecanoyl, iso-C17)  (cytosol)
   Genes: g.3277.peg.1719

45. Phosphatidylglycerol synthase (n-C12:0), EC 2.7.8.5
   CDP-1,2-didodecanoylglycerol + Glycerol 3-phosphate → CMP + H+ + Phosphatidylglycerophosphate (didodecanoyl, n-C12:0)  (cytosol)
   Genes: g.3277.peg.20

46. phosphatidylglycerol phosphate phosphatase (n-C14:0), EC 3.1.3.27
   H2O + Phosphatidylglycerophosphate (didodecanoyl, n-C12:0) → Phosphatidylglycerol (didodecanoyl, n-C12:0) + phosphate  (cytosol)
   Genes: g.3277.peg.1361

47. Phosphatidylglycerol synthase (n-C14:1)
   CDP-1,2-ditetradec-7-enoylglycerol + Glycerol 3-phosphate → CMP + H+ + Phosphatidylglycerophosphate (ditetradec-7-enoyl, n-C14:1)  (cytosol)
   Genes: g.3277.peg.20

48. phosphatidylglycerol phosphate phosphatase (n-C14:1)
   H2O + Phosphatidylglycerophosphate (ditetradec-7-enoyl, n-C14:1) → Phosphatidylglycerol (ditetradec-7-enoyl, n-C14:1) + phosphate  (cytosol)
   Genes: g.3277.peg.1361

49. Phosphatidylglycerol synthase (n-C16:0), EC 2.7.8.5
   CDP-1,2-dihexadecanoylglycerol + Glycerol 3-phosphate → CMP + H+ + Phosphatidylglycerophosphate (dihexadecanoyl, n-C16:0)  (cytosol)
   Genes: g.3277.peg.20

50. phosphatidylglycerol phosphate phosphatase (n-C16:0), EC 3.1.3.27
   H2O + Phosphatidylglycerophosphate (dihexadecanoyl, n-C16:0) → Phosphatidylglycerol (dihexadecanoyl, n-C16:0) + phosphate  (cytosol)
   Genes: g.3277.peg.1361

51. Phosphatidylglycerol synthase (n-C16:1), EC 2.7.8.5
   CDP-1,2-dihexadec-9-enoylglycerol + Glycerol 3-phosphate → CMP + H+ + Phosphatidylglycerophosphate (dihexadec-9-enoyl, n-C16:1)  (cytosol)
   Genes: g.3277.peg.20

52. phosphatidylglycerol phosphate phosphatase (n-C16:1), EC 3.1.3.27
   H2O + Phosphatidylglycerophosphate (dihexadec-9-enoyl, n-C16:1) → Phosphatidylglycerol (dihexadec-9-enoyl, n-C16:1) + phosphate  (cytosol)
   Genes: g.3277.peg.1361

53. Phosphatidylglycerol synthase (n-C18:1), EC 2.7.8.5
   CDP-1,2-dioctadec-11-enoylglycerol + Glycerol 3-phosphate → CMP + H+ + Phosphatidylglycerophosphate (dioctadec-11-enoyl, n-C18:1)  (cytosol)
   Genes: g.3277.peg.20

54. phosphatidylglycerol phosphate phosphatase (n-C18:1), EC 3.1.3.27
   H2O + Phosphatidylglycerophosphate (dioctadec-11-enoyl, n-C18:1) → Phosphatidylglycerol (dioctadec-11-enoyl, n-C18:1) + phosphate  (cytosol)
   Genes: g.3277.peg.1361

55. anteisopentadecanoyl-CDPdiacylglycerolsn-glycerol-3-phosphate 3-phosphatidyltransferase
   CDP-1,2-dianteisopentadecanoylglycerol (12-methyl-tetradecanoyl, anteiso-C15) + Glycerol 3-phosphate → CMP + H+ + Phosphatidylglycerophosphate (12-methyl-tetradecanoyl, anteiso-C15)  (cytosol)
   Genes: g.3277.peg.20

56. anteisopentadecanoyl-Phosphatidylglycerophosphate phosphohydrolase
   H2O + Phosphatidylglycerophosphate (12-methyl-tetradecanoyl, anteiso-C15) → Phosphatidylglycerol (12-methyl-tetradecanoyl, anteiso-C15) + phosphate  (cytosol)
   Genes: g.3277.peg.1361

57. isotetradecanoyl-CDPdiacylglycerolsn-glycerol-3-phosphate 3-phosphatidyltransferase
   CDP-1,2-diisotetradecanoylglycerol (12-methyl-tridecanoyl, iso-C14) + Glycerol 3-phosphate → CMP + H+ + Phosphatidylglycerophosphate (12-methyltridecanoyl, iso-C14)  (cytosol)
   Genes: g.3277.peg.20

58. isotetradecanoyl-Phosphatidylglycerophosphate phosphohydrolase
   H2O + Phosphatidylglycerophosphate (12-methyltridecanoyl, iso-C14) → Phosphatidylglycerol (12-methyltridecanoyl, iso-C14) + phosphate  (cytosol)
   Genes: g.3277.peg.1361

59. isopentadecanoyl-CDPdiacylglycerolsn-glycerol-3-phosphate 3-phosphatidyltransferase
   CDP-1,2-diisopentadecanoylglycerol (13-methyl-tetradecanoyl, iso-C15) + Glycerol 3-phosphate → CMP + H+ + Phosphatidylglycerophosphate (13-methyltetradecanoyl, iso-C15)  (cytosol)
   Genes: g.3277.peg.20

60. isopentadecanoyl-Phosphatidylglycerophosphate phosphohydrolase
   H2O + Phosphatidylglycerophosphate (13-methyltetradecanoyl, iso-C15) → Phosphatidylglycerol (13-methyltetradecanoyl, iso-C15) + phosphate  (cytosol)
   Genes: g.3277.peg.1361

61. isohexadecanoyl-CDPdiacylglycerolsn-glycerol-3-phosphate 3-phosphatidyltransferase
   CDP-1,2-diisohexadecanoylglycerol (14-methyl-pentadecanoyl, iso-C16) + Glycerol 3-phosphate → CMP + H+ + Phosphatidylglycerophosphate (14-methylpentadecanoyl, iso-C16)  (cytosol)
   Genes: g.3277.peg.20

62. isohexadecanoyl-Phosphatidylglycerophosphate phosphohydrolase
   H2O + Phosphatidylglycerophosphate (14-methylpentadecanoyl, iso-C16) → Phosphatidylglycerol (14-methylpentadecanoyl, iso-C16) + phosphate  (cytosol)
   Genes: g.3277.peg.1361

63. Phosphatidylserine syntase (n-C18:0), EC 2.7.8.8
   CDP-1,2-dioctadecanoylglycerol + L-serine → CMP + H+ + phosphatidylserine (dioctadecanoyl, n-C18:0)  (cytosol)
   Genes: g.3277.peg.1057

64. Phosphatidylserine decarboxylase (n-C18:0), EC 4.1.1.65
   H+ + phosphatidylserine (dioctadecanoyl, n-C18:0) → CO2 + phosphatidylethanolamine (dioctadecanoyl, n-C18:0)  (cytosol)
   Genes: g.3277.peg.1719

65. palmitoyl-1-acylglycerol-3-phosphate O-acyltransferase
   1-hexadecanoyl-sn-glycerol 3-phosphate + Palmitoyl-CoA (n-C16:0CoA) → CoA + 1,2-dihexadecanoyl-sn-glycerol 3-phosphate  (cytosol)
   Genes: g.3277.peg.1781 or g.3277.peg.2236

66. CDP-diacylglycerol synthetase (n-C16:0), EC 2.7.7.41
   CTP + H+ + 1,2-dihexadecanoyl-sn-glycerol 3-phosphate → CDP-1,2-dihexadecanoylglycerol + Diphosphate  (cytosol)
   Genes: g.3277.peg.2056 or g.3277.peg.2200

67. Phosphatidylserine syntase (n-C16:0), EC 2.7.8.8
   CDP-1,2-dihexadecanoylglycerol + L-serine → CMP + H+ + phosphatidylserine (dihexadecanoyl, n-C16:0)  (cytosol)
   Genes: g.3277.peg.1057

68. Phosphatidylserine decarboxylase (n-C16:0), EC 4.1.1.65
   H+ + phosphatidylserine (dihexadecanoyl, n-C16:0) → CO2 + phosphatidylethanolamine (dihexadecanoyl, n-C16:0)  (cytosol)
   Genes: g.3277.peg.1719

69. isotetradecanoyl-1-acylglycerol-3-phosphate O-acyltransferase
   1-isotetradecanoyl-sn-glycerol 3-phosphate (12-methyl-tridecanoyl, iso-C14) + fa1coa,Iso-C14:0 CoA Isotetradecanoyl-CoA → CoA + H+ + 1,2-diisotetradecanoyl-sn-glycerol 3-phosphate (12-methyl-tridecanoyl, iso-C14)  (cytosol)
   Genes: g.3277.peg.2236 or g.3277.peg.1781

70. isotetradecanoyl-phosphatidate cytidylyltransferase
   CTP + H+ + 1,2-diisotetradecanoyl-sn-glycerol 3-phosphate (12-methyl-tridecanoyl, iso-C14) → CDP-1,2-diisotetradecanoylglycerol (12-methyl-tridecanoyl, iso-C14) + Diphosphate  (cytosol)
   Genes: g.3277.peg.2056 or g.3277.peg.2200

71. isotetradecanoyl-CDPdiacylglycerol-serine O-phosphatidyltransferase
   CDP-1,2-diisotetradecanoylglycerol (12-methyl-tridecanoyl, iso-C14) + L-serine → CMP + H+ + Phosphatidylserine (12-methyl-tridecanoyl, iso-C14)  (cytosol)
   Genes: g.3277.peg.1057

72. isotetradecanoyl-phosphatidylserine decarboxylase
   H+ + Phosphatidylserine (12-methyl-tridecanoyl, iso-C14) → CO2 + Phosphatidylethanolamine (12-methyl-tridecanoyl, iso-C14)  (cytosol)
   Genes: g.3277.peg.1719

73. isopentadecanoyl-1-acylglycerol-3-phosphate O-acyltransferase
   1-isopentadecanoyl-sn-glycerol 3-phosphate (13-methyl-tetradecanoyl, iso-C15) + fa3coa,Iso-C15:0 CoA Isopentadecanoyl-CoA → CoA + H+ + 1,2-diisopentadecanoyl-sn-glycerol 3-phosphate (13-methyl-tetradecanoyl, iso-C15)  (cytosol)
   Genes: g.3277.peg.1781 or g.3277.peg.2236

74. isopentadecanoyl-phosphatidate cytidylyltransferase
   CTP + H+ + 1,2-diisopentadecanoyl-sn-glycerol 3-phosphate (13-methyl-tetradecanoyl, iso-C15) → CDP-1,2-diisopentadecanoylglycerol (13-methyl-tetradecanoyl, iso-C15) + Diphosphate  (cytosol)
   Genes: g.3277.peg.2200 or g.3277.peg.2056

75. isopentadecanoyl-CDPdiacylglycerol-serine O-phosphatidyltransferase
   CDP-1,2-diisopentadecanoylglycerol (13-methyl-tetradecanoyl, iso-C15) + L-serine → CMP + H+ + Phosphatidylserine (13-methyl-tetradecanoyl, iso-C15)  (cytosol)
   Genes: g.3277.peg.1057

76. isopentadecanoyl-phosphatidylserine decarboxylase
   H+ + Phosphatidylserine (13-methyl-tetradecanoyl, iso-C15) → CO2 + Phosphatidylethanolamine (13-methyl-tetradecanoyl, iso-C15)  (cytosol)
   Genes: g.3277.peg.1719

77. isohexadecanoyl-1-acylglycerol-3-phosphate O-acyltransferase
   1-isohexadecanoyl-sn-glycerol 3-phosphate (14-methyl-pentadecanoyl, iso-C16) + fa6coa,Iso-C16:0 CoA Isohexadecanoyl-CoA → CoA + H+ + 1,2-diisohexadecanoyl-sn-glycerol 3-phosphate (14-methyl-pentadecanoyl, iso-C16)  (cytosol)
   Genes: g.3277.peg.2236 or g.3277.peg.1781

78. isohexadecanoyl-phosphatidate cytidylyltransferase
   CTP + H+ + 1,2-diisohexadecanoyl-sn-glycerol 3-phosphate (14-methyl-pentadecanoyl, iso-C16) → CDP-1,2-diisohexadecanoylglycerol (14-methyl-pentadecanoyl, iso-C16) + Diphosphate  (cytosol)
   Genes: g.3277.peg.2056 or g.3277.peg.2200

79. isohexadecanoyl-CDPdiacylglycerol-serine O-phosphatidyltransferase
   CDP-1,2-diisohexadecanoylglycerol (14-methyl-pentadecanoyl, iso-C16) + L-serine → CMP + H+ + Phosphatidylserine (14-methyl-pentadecanoyl, iso-C16)  (cytosol)
   Genes: g.3277.peg.1057

80. isohexadecanoyl-phosphatidylserine decarboxylase
   H+ + Phosphatidylserine (14-methyl-pentadecanoyl, iso-C16) → CO2 + Phosphatidylethanolamine (14-methyl-pentadecanoyl, iso-C16)  (cytosol)
   Genes: g.3277.peg.1719

81. anteisopentadecanoyl-1-acylglycerol-3-phosphate O-acyltransferase
   1-anteisopentadecanoyl-sn-glycerol 3-phosphate (12-methyl-tetradecanoyl, anteiso-C15) + fa4coa,Anteiso-C15:0 CoA Anteisopentadecanoyl-CoA → CoA + H+ + 1,2-dianteisopentadecanoyl-sn-glycerol 3-phosphate (12-methyl-tetradecanoyl, anteiso-C15)  (cytosol)
   Genes: g.3277.peg.2236 or g.3277.peg.1781

82. anteisopentadecanoyl-phosphatidate cytidylyltransferase
   CTP + H+ + 1,2-dianteisopentadecanoyl-sn-glycerol 3-phosphate (12-methyl-tetradecanoyl, anteiso-C15) → CDP-1,2-dianteisopentadecanoylglycerol (12-methyl-tetradecanoyl, anteiso-C15) + Diphosphate  (cytosol)
   Genes: g.3277.peg.2056 or g.3277.peg.2200

83. anteisopentadecanoyl-CDPdiacylglycerol-serine O-phosphatidyltransferase
   CDP-1,2-dianteisopentadecanoylglycerol (12-methyl-tetradecanoyl, anteiso-C15) + L-serine → CMP + H+ + Phosphatidylserine (12-methyl-tetradecanoyl, anteiso-C15)  (cytosol)
   Genes: g.3277.peg.1057

84. anteisopentadecanoyl-phosphatidylserine decarboxylase
   H+ + Phosphatidylserine (12-methyl-tetradecanoyl, anteiso-C15) → CO2 + Phosphatidylethanolamine (12-methyl-tetradecanoyl, anteiso-C15)  (cytosol)
   Genes: g.3277.peg.1719

85. CDP-diacylglycerol synthetase (n-C12:0), EC 2.7.7.41
   CTP + H+ + 1,2-didodecanoyl-sn-glycerol 3-phosphate → CDP-1,2-didodecanoylglycerol + Diphosphate  (cytosol)
   Genes: g.3277.peg.2056 or g.3277.peg.2200

86. Phosphatidylserine syntase (n-C12:0), EC 2.7.8.8
   CDP-1,2-didodecanoylglycerol + L-serine → CMP + H+ + phosphatidylserine (didodecanoyl, n-C12:0)  (cytosol)
   Genes: g.3277.peg.1057

87. Phosphatidylserine decarboxylase (n-C12:0), EC 4.1.1.65
   H+ + phosphatidylserine (didodecanoyl, n-C12:0) → CO2 + phosphatidylethanolamine (didodecanoyl, n-C12:0)  (cytosol)
   Genes: g.3277.peg.1719

88. 1-tetradecanoyl-sn-glycerol 3-phosphate O-acyltransferase (n-C14:0), EC 2.3.1.51
   1-tetradecanoyl-sn-glycerol 3-phosphate + Myristoyl-ACP (n-C14:0ACP) → acyl carrier protein + 1,2-ditetradecanoyl-sn-glycerol 3-phosphate  (cytosol)
   Genes: g.3277.peg.2236 or g.3277.peg.1781

89. 1-tetradec-7-enoyl-sn-glycerol 3-phosphate O-acyltransferase (n-C14:1), EC 2.3.1.51
   1-tetradec-7-enoyl-sn-glycerol 3-phosphate + cis-tetradec-7-enoyl-[acyl-carrier protein] (n-C14:1) → acyl carrier protein + 1,2-ditetradec-7-enoyl-sn-glycerol 3-phosphate  (cytosol)
   Genes: g.3277.peg.2236 or g.3277.peg.1781

90. CDP-diacylglycerol synthetase (n-C14:1), EC 2.7.7.41
   CTP + H+ + 1,2-ditetradec-7-enoyl-sn-glycerol 3-phosphate → CDP-1,2-ditetradec-7-enoylglycerol + Diphosphate  (cytosol)
   Genes: g.3277.peg.2056 or g.3277.peg.2200

91. Phosphatidylserine syntase (n-C14:1)
   CDP-1,2-ditetradec-7-enoylglycerol + L-serine → CMP + H+ + phosphatidylserine (ditetradec-7-enoyl, n-C14:1)  (cytosol)
   Genes: g.3277.peg.1057

92. Phosphatidylserine decarboxylase (n-C14:1)
   H+ + phosphatidylserine (ditetradec-7-enoyl, n-C14:1) → CO2 + phosphatidylethanolamine (ditetradec-7-enoyl, n-C14:1)  (cytosol)
   Genes: g.3277.peg.1719

93. 1-hexadecanoyl-sn-glycerol 3-phosphate O-acyltransferase (n-C16:0), EC 2.3.1.51
   1-hexadecanoyl-sn-glycerol 3-phosphate + Palmitoyl-ACP (n-C16:0ACP) → acyl carrier protein + 1,2-dihexadecanoyl-sn-glycerol 3-phosphate  (cytosol)
   Genes: g.3277.peg.1781 or g.3277.peg.2236

94. 1-hexadec-7-enoyl-sn-glycerol 3-phosphate O-acyltransferase (n-C16:1), EC 2.3.1.51
   1-hexadec-9-enoyl-sn-glycerol 3-phosphate + cis-hexadec-9-enoyl-[acyl-carrier protein] (n-C16:1) → acyl carrier protein + 1,2-dihexadec-9-enoyl-sn-glycerol 3-phosphate  (cytosol)
   Genes: g.3277.peg.2236 or g.3277.peg.1781

95. CDP-diacylglycerol synthetase (n-C16:1), EC 2.7.7.41
   CTP + H+ + 1,2-dihexadec-9-enoyl-sn-glycerol 3-phosphate → CDP-1,2-dihexadec-9-enoylglycerol + Diphosphate  (cytosol)
   Genes: g.3277.peg.2200 or g.3277.peg.2056

96. Phosphatidylserine syntase (n-C16:1), EC 2.7.8.8
   CDP-1,2-dihexadec-9-enoylglycerol + L-serine → CMP + H+ + phosphatidylserine (dihexadec-9-enoyl, n-C16:1)  (cytosol)
   Genes: g.3277.peg.1057

97. Phosphatidylserine decarboxylase (n-C16:1), EC 4.1.1.65
   H+ + phosphatidylserine (dihexadec-9-enoyl, n-C16:1) → CO2 + phosphatidylethanolamine (dihexadec-9enoyl, n-C16:1)  (cytosol)
   Genes: g.3277.peg.1719

98. 1-octadec-7-enoyl-sn-glycerol 3-phosphate O-acyltransferase (n-C18:1), EC 2.3.1.51
   1-octadec-11-enoyl-sn-glycerol 3-phosphate + cis-octadec-11-enoyl-[acyl-carrier protein] (n-C18:1) → acyl carrier protein + 1,2-dioctadec-11-enoyl-sn-glycerol 3-phosphate  (cytosol)
   Genes: g.3277.peg.2236 or g.3277.peg.1781

99. CDP-diacylglycerol synthetase (n-C18:1), EC 2.7.7.41
   CTP + H+ + 1,2-dioctadec-11-enoyl-sn-glycerol 3-phosphate → CDP-1,2-dioctadec-11-enoylglycerol + Diphosphate  (cytosol)
   Genes: g.3277.peg.2056 or g.3277.peg.2200

100. Phosphatidylserine syntase (n-C18:1), EC 2.7.8.8
   CDP-1,2-dioctadec-11-enoylglycerol + L-serine → CMP + H+ + phosphatidylserine (dioctadec-11-enoyl, n-C18:1)  (cytosol)
   Genes: g.3277.peg.1057

101. Phosphatidylserine decarboxylase (n-C18:1), EC 4.1.1.65
   H+ + phosphatidylserine (dioctadec-11-enoyl, n-C18:1) → CO2 + phosphatidylethanolamine (dioctadec-11-enoyl, n-C18:1)  (cytosol)
   Genes: g.3277.peg.1719

102. apolipoprotein N acyl transferase
   Acetyl-CoA + H2O + 2,3,4,5-Tetrahydrodipicolinate ⇌ N Acetyl L 2 amino 6 oxopimelate + CoA  (cytosol)
   Genes: g.3277.peg.889

103. diacylglycerol kinase (n-C12:0)
   1,2-Diacyl-sn-glycerol (didodecanoyl, n-C12:0) + ATP → ADP + H+ + 1,2-didodecanoyl-sn-glycerol 3-phosphate  (cytosol)
   Genes: g.3277.peg.1603

104. diacylglycerol kinase (n-C14:0)
   1,2-Diacyl-sn-glycerol (ditetradecanoyl, n-C14:0) + ATP → ADP + H+ + 1,2-ditetradecanoyl-sn-glycerol 3-phosphate  (cytosol)
   Genes: g.3277.peg.1603

105. diacylglycerol kinase (n-C14:1)
   1,2-Diacyl-sn-glycerol (ditetradec-7-enoyl, n-C14:1) + ATP → ADP + H+ + 1,2-ditetradec-7-enoyl-sn-glycerol 3-phosphate  (cytosol)
   Genes: g.3277.peg.1603

106. diacylglycerol kinase (n-C16:0), EC 2.7.1.107
   1,2-Diacyl-sn-glycerol (dihexadecanoyl, n-C16:0) + ATP → ADP + H+ + 1,2-dihexadecanoyl-sn-glycerol 3-phosphate  (cytosol)
   Genes: g.3277.peg.1603

107. diacylglycerol kinase (n-C16:1)
   1,2-Diacyl-sn-glycerol (dihexadec-9-enoyl, n-C16:1) + ATP → ADP + H+ + 1,2-dihexadec-9-enoyl-sn-glycerol 3-phosphate  (cytosol)
   Genes: g.3277.peg.1603

108. diacylglycerol kinase (n-C18:0)
   1,2-Diacyl-sn-glycerol (dioctadecanoyl, n-C18:0) + ATP → ADP + H+ + 1,2-dioctadecanoyl-sn-glycerol 3-phosphate  (cytosol)
   Genes: g.3277.peg.1603

109. diacylglycerol kinase (n-C18:1)
   1,2-Diacyl-sn-glycerol (dioctadec-11-enoyl, n-C18:1) + ATP → ADP + H+ + 1,2-dioctadec-11-enoyl-sn-glycerol 3-phosphate  (cytosol)
   Genes: g.3277.peg.1603

110. anteisoheptadecanoyl-Diacylglycerol kinase
   1,2-Dianteisoheptadecanoyl-sn-glycerol + ATP → ADP + H+ + 1,2-dianteisoheptadecanoyl-sn-glycerol 3-phosphate (14-methyl-hexadecanoyl, anteiso-C17)  (cytosol)
   Genes: g.3277.peg.1603

111. anteisopentadecanoyl-Diacylglycerol kinase
   1,2-Dianteisopentadecanoyl-sn-glycerol + ATP → ADP + H+ + 1,2-dianteisopentadecanoyl-sn-glycerol 3-phosphate (12-methyl-tetradecanoyl, anteiso-C15)  (cytosol)
   Genes: g.3277.peg.1603

112. isoheptadecanoyl-Diacylglycerol kinase
   1,2-Diisoheptadecanoyl-sn-glycerol + ATP → ADP + H+ + 1,2-diisoheptadecanoyl-sn-glycerol 3-phosphate (15-methyl-hexadecanoyl, iso-C17)  (cytosol)
   Genes: g.3277.peg.1603

113. isohexadecanoyl-Diacylglycerol kinase
   1,2-Diisohexadecanoyl-sn-glycerol + ATP → ADP + H+ + 1,2-diisohexadecanoyl-sn-glycerol 3-phosphate (14-methyl-pentadecanoyl, iso-C16)  (cytosol)
   Genes: g.3277.peg.1603

114. isopentadecanoyl-Diacylglycerol kinase
   1,2-Diisopentadecanoyl-sn-glycerol + ATP → ADP + H+ + 1,2-diisopentadecanoyl-sn-glycerol 3-phosphate (13-methyl-tetradecanoyl, iso-C15)  (cytosol)
   Genes: g.3277.peg.1603

115. isotetradecanoyl-Diacylglycerol kinase
   1,2-Diisotetradecanoyl-sn-glycerol + ATP → ADP + H+ + 1,2-diisotetradecanoyl-sn-glycerol 3-phosphate (12-methyl-tridecanoyl, iso-C14)  (cytosol)
   Genes: g.3277.peg.1603

116. Lysophospholipase L1 (2-acylglycerophosphotidate, n-C12:0)
   1-acyl-sn-glycerol 3-phosphate(2-) + H2O → laurate + Glycerol 3-phosphate + H+  (cytosol)
   Genes: g.3277.peg.1160

117. Lysophospholipase L1 (2-acylglycerophosphotidate, n-C14:0)
   1-tetradecanoyl-sn-glycerol 3-phosphate + H2O → Glycerol 3-phosphate + H+ + tetradecanoate (n-C14:0)  (cytosol)
   Genes: g.3277.peg.1160

118. Lysophospholipase L1 (2-acylglycerophosphotidate, n-C14:1)
   1-tetradec-7-enoyl-sn-glycerol 3-phosphate + H2O → Glycerol 3-phosphate + H+ + tetradecenoate (n-C14:1)  (cytosol)
   Genes: g.3277.peg.1160

119. Lysophospholipase L1 (2-acylglycerophosphotidate, n-C16:0)
   1-hexadecanoyl-sn-glycerol 3-phosphate + H2O → Glycerol 3-phosphate + H+ + Hexadecanoate (n-C16:0)  (cytosol)
   Genes: g.3277.peg.1160

120. Lysophospholipase L1 (2-acylglycerophosphotidate, n-C16:1)
   1-hexadec-9-enoyl-sn-glycerol 3-phosphate + H2O → Glycerol 3-phosphate + H+ + Hexadecenoate (n-C16:1)  (cytosol)
   Genes: g.3277.peg.1160

121. Lysophospholipase L1 (2-acylglycerophosphotidate, n-C18:1)
   1-octadec-11-enoyl-sn-glycerol 3-phosphate + H2O → Glycerol 3-phosphate + H+ + octadecenoate (n-C18:1)  (cytosol)
   Genes: g.3277.peg.1160

122. Lysophospholipase L1 (2-acylglycerophosphoethanolamine, n-C12:0)
   1-Acyl-sn-glycero-3-phosphoethanolamine (n-C12:0) + H2O → laurate + sn-Glycero-3-phosphoethanolamine + H+  (cytosol)
   Genes: g.3277.peg.1160

123. Lysophospholipase L1 (2-acylglycerophosphoethanolamine, n-C14:0)
   1-Acyl-sn-glycero-3-phosphoethanolamine (n-C14:0) + H2O → sn-Glycero-3-phosphoethanolamine + H+ + tetradecanoate (n-C14:0)  (cytosol)
   Genes: g.3277.peg.1160

124. Lysophospholipase L1 (2-acylglycerophosphoethanolamine, n-C14:1)
   1-Acyl-sn-glycero-3-phosphoethanolamine (n-C14:1) + H2O → sn-Glycero-3-phosphoethanolamine + H+ + tetradecenoate (n-C14:1)  (cytosol)
   Genes: g.3277.peg.1160

125. Lysophospholipase L1 (2-acylglycerophosphoethanolamine, n-C16:0)
   1-Acyl-sn-glycero-3-phosphoethanolamine (n-C16:0) + H2O → sn-Glycero-3-phosphoethanolamine + H+ + Hexadecanoate (n-C16:0)  (cytosol)
   Genes: g.3277.peg.1160

126. Lysophospholipase L1 (2-acylglycerophosphoethanolamine, n-C16:1)
   1-Acyl-sn-glycero-3-phosphoethanolamine (n-C16:1) + H2O → sn-Glycero-3-phosphoethanolamine + H+ + Hexadecenoate (n-C16:1)  (cytosol)
   Genes: g.3277.peg.1160

127. Lysophospholipase L1 (2-acylglycerophosphoethanolamine, n-C18:0)
   1-Acyl-sn-glycero-3-phosphoethanolamine (n-C18:0) + H2O → sn-Glycero-3-phosphoethanolamine + H+ + octadecanoate (n-C18:0)  (cytosol)
   Genes: g.3277.peg.1160

128. Lysophospholipase L1 (2-acylglycerophosphoethanolamine, n-C18:1)
   1-Acyl-sn-glycero-3-phosphoethanolamine (n-C18:1) + H2O → sn-Glycero-3-phosphoethanolamine + H+ + octadecenoate (n-C18:1)  (cytosol)
   Genes: g.3277.peg.1160

129. Lysophospholipase L1 (2-acylglycerophosphoglycerol, n-C12:0)
   1-Acyl-sn-glycero-3-phosphoglycerol (n-C12:0) + H2O → laurate + Glycerophosphoglycerol + H+  (cytosol)
   Genes: g.3277.peg.1160

130. Lysophospholipase L1 (2-acylglycerophosphoglycerol, n-C14:0)
   1-Acyl-sn-glycero-3-phosphoglycerol (n-C14:0) + H2O → Glycerophosphoglycerol + H+ + tetradecanoate (n-C14:0)  (cytosol)
   Genes: g.3277.peg.1160

131. Lysophospholipase L1 (2-acylglycerophosphoglycerol, n-C14:1)
   1-Acyl-sn-glycero-3-phosphoglycerol (n-C14:1) + H2O → Glycerophosphoglycerol + H+ + tetradecenoate (n-C14:1)  (cytosol)
   Genes: g.3277.peg.1160

132. Lysophospholipase L1 (2-acylglycerophosphoglycerol, n-C16:0)
   1-Acyl-sn-glycero-3-phosphoglycerol (n-C16:0) + H2O → Glycerophosphoglycerol + H+ + Hexadecanoate (n-C16:0)  (cytosol)
   Genes: g.3277.peg.1160

133. Lysophospholipase L1 (2-acylglycerophosphoglycerol, n-C16:1)
   1-Acyl-sn-glycero-3-phosphoglycerol (n-C16:1) + H2O → Glycerophosphoglycerol + H+ + Hexadecenoate (n-C16:1)  (cytosol)
   Genes: g.3277.peg.1160

134. Lysophospholipase L1 (2-acylglycerophosphoglycerol, n-C18:0)
   1-Acyl-sn-glycero-3-phosphoglycerol (n-C18:0) + H2O → Glycerophosphoglycerol + H+ + octadecanoate (n-C18:0)  (cytosol)
   Genes: g.3277.peg.1160

135. Lysophospholipase L1 (2-acylglycerophosphoglycerol, n-C18:1)
   1-Acyl-sn-glycero-3-phosphoglycerol (n-C18:1) + H2O → Glycerophosphoglycerol + H+ + octadecenoate (n-C18:1)  (cytosol)
   Genes: g.3277.peg.1160

136. Lysophospholipase L2 (2-acylglycerophosphotidate, n-C12:0), EC 3.1.1.5
   2-dodecanoyl-sn-glycerol 3-phosphate + H2O → laurate + Glycerol 3-phosphate + 2 H+  (cytosol)
   Genes: g.3277.peg.1160

137. Lysophospholipase L2 (2-acylglycerophosphotidate, n-C14:0), EC 3.1.1.5
   2-tetradecanoyl-sn-glycerol 3-phosphate + H2O → Glycerol 3-phosphate + 2 H+ + tetradecanoate (n-C14:0)  (cytosol)
   Genes: g.3277.peg.1160

138. Lysophospholipase L2 (2-acylglycerophosphotidate, n-C14:1), EC 3.1.1.5
   2-tetradec-7-enoyl-sn-glycerol 3-phosphate + H2O → Glycerol 3-phosphate + 2 H+ + tetradecenoate (n-C14:1)  (cytosol)
   Genes: g.3277.peg.1160

139. Lysophospholipase L2 (2-acylglycerophosphotidate, n-C16:0), EC 3.1.1.5
   2-hexadecanoyl-sn-glycerol 3-phosphate + H2O → Glycerol 3-phosphate + 2 H+ + Hexadecanoate (n-C16:0)  (cytosol)
   Genes: g.3277.peg.1160

140. Lysophospholipase L2 (2-acylglycerophosphotidate, n-C16:1)
   2-hexadec-9-enoyl-sn-glycerol 3-phosphate + H2O → Glycerol 3-phosphate + 2 H+ + Hexadecenoate (n-C16:1)  (cytosol)
   Genes: g.3277.peg.1160

141. Lysophospholipase L2 (2-acylglycerophosphotidate, n-C18:0), EC 3.1.1.5
   2-octadecanoyl-sn-glycerol 3-phosphate + H2O → Glycerol 3-phosphate + 2 H+ + octadecanoate (n-C18:0)  (cytosol)
   Genes: g.3277.peg.1160

142. Lysophospholipase L2 (2-acylglycerophosphotidate, n-C18:1)
   2-octadec-11-enoyl-sn-glycerol 3-phosphate + H2O → Glycerol 3-phosphate + 2 H+ + octadecenoate (n-C18:1)  (cytosol)
   Genes: g.3277.peg.1160

143. Lysophospholipase L2 (2-acylglycerophosphoethanolamine, n-C12:0)
   2-Acyl-sn-glycero-3-phosphoethanolamine (n-C12:0) + H2O → laurate + sn-Glycero-3-phosphoethanolamine + H+  (cytosol)
   Genes: g.3277.peg.1160

144. Lysophospholipase L2 (2-acylglycerophosphoethanolamine, n-C14:0)
   2-Acyl-sn-glycero-3-phosphoethanolamine (n-C14:0) + H2O → sn-Glycero-3-phosphoethanolamine + H+ + tetradecanoate (n-C14:0)  (cytosol)
   Genes: g.3277.peg.1160

145. Lysophospholipase L2 (2-acylglycerophosphoethanolamine, n-C14:1)
   2-Acyl-sn-glycero-3-phosphoethanolamine (n-C14:1) + H2O → sn-Glycero-3-phosphoethanolamine + H+ + tetradecenoate (n-C14:1)  (cytosol)
   Genes: g.3277.peg.1160

146. Lysophospholipase L2 (2-acylglycerophosphoethanolamine, n-C16:0), EC 3.1.1.5
   2-Acyl-sn-glycero-3-phosphoethanolamine (n-C16:0) + H2O → sn-Glycero-3-phosphoethanolamine + H+ + Hexadecanoate (n-C16:0)  (cytosol)
   Genes: g.3277.peg.1160

147. Lysophospholipase L2 (2-acylglycerophosphoethanolamine, n-C16:1)
   2-Acyl-sn-glycero-3-phosphoethanolamine (n-C16:1) + H2O → sn-Glycero-3-phosphoethanolamine + H+ + Hexadecenoate (n-C16:1)  (cytosol)
   Genes: g.3277.peg.1160

148. Lysophospholipase L2 (2-acylglycerophosphoethanolamine, n-C18:0), EC 3.1.1.5
   2-Acyl-sn-glycero-3-phosphoethanolamine (n-C18:0) + H2O → sn-Glycero-3-phosphoethanolamine + H+ + octadecanoate (n-C18:0)  (cytosol)
   Genes: g.3277.peg.1160

149. Lysophospholipase L2 (2-acylglycerophosphoethanolamine, n-C18:1)
   2-Acyl-sn-glycero-3-phosphoethanolamine (n-C18:1) + H2O → sn-Glycero-3-phosphoethanolamine + H+ + octadecenoate (n-C18:1)  (cytosol)
   Genes: g.3277.peg.1160

150. Lysophospholipase L2 (2-acylglycerophosphoglycerol, n-C12:0)
   2-Acyl-sn-glycero-3-phosphoglycerol (n-C12:0) + H2O → laurate + Glycerophosphoglycerol + H+  (cytosol)
   Genes: g.3277.peg.1160

151. Lysophospholipase L2 (2-acylglycerophosphoglycerol, n-C14:0)
   2-Acyl-sn-glycero-3-phosphoglycerol (n-C14:0) + H2O → Glycerophosphoglycerol + H+ + tetradecanoate (n-C14:0)  (cytosol)
   Genes: g.3277.peg.1160

152. Lysophospholipase L2 (2-acylglycerophosphoglycerol, n-C14:1)
   2-Acyl-sn-glycero-3-phosphoglycerol (n-C14:1) + H2O → Glycerophosphoglycerol + H+ + tetradecenoate (n-C14:1)  (cytosol)
   Genes: g.3277.peg.1160

153. Lysophospholipase L2 (2-acylglycerophosphoglycerol, n-C16:0)
   2-Acyl-sn-glycero-3-phosphoglycerol (n-C16:0) + H2O → Glycerophosphoglycerol + H+ + Hexadecanoate (n-C16:0)  (cytosol)
   Genes: g.3277.peg.1160

154. Lysophospholipase L2 (2-acylglycerophosphoglycerol, n-C16:1)
   2-Acyl-sn-glycero-3-phosphoglycerol (n-C16:1) + H2O → Glycerophosphoglycerol + H+ + Hexadecenoate (n-C16:1)  (cytosol)
   Genes: g.3277.peg.1160

155. Lysophospholipase L2 (2-acylglycerophosphoglycerol, n-C18:0)
   2-Acyl-sn-glycero-3-phosphoglycerol (n-C18:0) + H2O → Glycerophosphoglycerol + H+ + octadecanoate (n-C18:0)  (cytosol)
   Genes: g.3277.peg.1160

156. Lysophospholipase L2 (2-acylglycerophosphoglycerol, n-C18:1)
   2-Acyl-sn-glycero-3-phosphoglycerol (n-C18:1) + H2O → Glycerophosphoglycerol + H+ + octadecenoate (n-C18:1)  (cytosol)
   Genes: g.3277.peg.1160

157. Phosphoethanolamine Cytidyltransferase, EC 2.7.7.14
   CTP + O-phosphonatoethanaminium(1-) + H+ → CDP-ethanolamine(1-) + Diphosphate  (cytosol)
   Genes: g.3277.peg.2298

Genes: g.3277.peg.1833, g.3277.peg.1781, g.3277.peg.2236, g.3277.peg.889, g.3277.peg.1603, g.3277.peg.2056, g.3277.peg.2200, g.3277.peg.1814, g.3277.peg.1160, g.3277.peg.2298, g.3277.peg.1361, g.3277.peg.20, g.3277.peg.1719, g.3277.peg.1057

Subsystem: Glycerophospholipid metabolism